Vitamin compounds metabolism in Leuconostoc mesenteroides subsp. mesenteroides ATCC 8293
Subsystem of Koduru2022 - Leuconostoc mesenteroides subsp. mesenteroides ATCC 8293 (EBI-BioModels/write-rest-api-manual), a genome-scale metabolic model of Leuconostoc mesenteroides subsp. mesenteroides ATCC 8293. It holds 116 reactions and 86 genes.

1. erythrose-4-phosphate dehydrogenase, EC 1.2.1.72
   D-Erythrose 4-phosphate + H2O + NAD+ -> Erythronate-4-phosphate + 2 H+ + NADH  (cytoplasm)
   Genes: gap [LEUM_RS01475]

2. erythronate-4-phosphate dehydrogenase, EC 1.1.1.290
   Erythronate-4-phosphate + NAD+ -> H+ + NADH + alpha-Keto-3-hydroxy-4-phosphobutyrate  (cytoplasm)

3. phosphoserine transaminase, EC 2.6.1.52
   L-Glutamate + alpha-Keto-3-hydroxy-4-phosphobutyrate -> 2-Oxoglutarate + 4-(Phosphonooxy)-threonine  (cytoplasm)
   Genes: serC [LEUM_RS07155]

4. pyridoxine 5'-phosphate synthase, EC 2.6.99.2
   1-deoxy-D-xylulose 5-phosphate + NAD+ + 4-(Phosphonooxy)-threonine -> CO2 + 2 H2O + H+ + NADH + Pyridoxine 5'-phosphate + Phosphate  (cytoplasm)

5. pyridoxal 5'-phosphate synthase, EC 1.4.3.5
   Oxygen + Pyridoxine 5'-phosphate -> Hydrogen peroxide + Pyridoxal 5'-phosphate  (cytoplasm)
   Genes: LEUM_RS01105

6. Dihydrofolate:NADP+ oxidoreductase, EC 1.5.1.3
   Folate + NADPH -> 7,8-Dihydrofolate + NADP+  (cytoplasm)
   Genes: LEUM_RS03685

7. dihydrofolate reductase, EC 1.5.1.3
   7,8-Dihydrofolate + H+ + NADPH -> NADP+ + 5,6,7,8-Tetrahydrofolate  (cytoplasm)
   Genes: LEUM_RS03685

8. glycine synthase, EC 2.1.2.10
   Glycine + NAD+ + 5,6,7,8-Tetrahydrofolate <-> CO2 + 5,10-Methylenetetrahydrofolate + NADH + Ammonium  (cytoplasm)
   Genes: lpdA [LEUM_RS03605]

9. methylenetetrahydrofolate dehydrogenase (NAD), EC 1.5.1.5
   5,10-Methylenetetrahydrofolate + NADP+ -> 5,10-Methenyltetrahydrofolate + NADPH  (cytoplasm)
   Genes: LEUM_RS02245

10. methenyltetrahydrofolate cyclohydrolase, EC 3.5.4.9
   H2O + 5,10-Methenyltetrahydrofolate <-> 10-Formyltetrahydrofolate + H+  (cytoplasm)
   Genes: LEUM_RS02245

11. phosphoribosylglycinamide formyltransferase, EC 2.1.2.2
   10-Formyltetrahydrofolate + N1-(5-Phospho-D-ribosyl)glycinamide <-> N2-Formyl-N1-(5-phospho-D-ribosyl)glycinamide + H+ + 5,6,7,8-Tetrahydrofolate  (cytoplasm)
   Genes: purN [LEUM_RS03540]

12. Phosphoribosylglycinamide formyltransferase, EC 2.1.2.2
   N1-(5-Phospho-D-ribosyl)glycinamide + H2O + 5,10-Methenyltetrahydrofolate <-> N2-Formyl-N1-(5-phospho-D-ribosyl)glycinamide + 2 H+ + 5,6,7,8-Tetrahydrofolate  (cytoplasm)
   Genes: purN [LEUM_RS03540]

13. folylpolyglutamate synthase, EC 6.3.2.17
   2 ATP + 2 L-Glutamate + 5,6,7,8-Tetrahydrofolate <-> 2 ADP + 2 Phosphate + 5,6,7,8-Tetrahydromethanopterin  (cytoplasm)
   Genes: LEUM_RS02220 or LEUM_RS03570

14. glycine hydroxymethyltransferase, EC 2.1.2.1
   L-Serine + 5,6,7,8-Tetrahydromethanopterin <-> Glycine + H2O + 5,10-Methylenetetrahydromethanopterin  (cytoplasm)
   Genes: glyA [LEUM_RS03840]

15. glycine synthase, EC 2.1.2.10
   Glycine + NAD+ + 5,6,7,8-Tetrahydromethanopterin <-> CO2 + 5,10-Methylenetetrahydromethanopterin + NADH + Ammonium  (cytoplasm)
   Genes: lpdA [LEUM_RS03605]

16. 5,10-methylenefolylpolyglutamate reductase (NADH), EC 1.5.1.20
   H+ + 5,10-Methylenetetrahydromethanopterin + NADH -> 5-Methyltetrahydromethanopterin + NAD+  (cytoplasm)
   Genes: LEUM_RS08750

17. 5,10-methylenefolylpolyglutamate reductase (NADH), EC 1.5.1.20
   2 reduced ferredoxin + 5,10-Methylenetetrahydromethanopterin -> 5-Methyltetrahydromethanopterin + 2 oxidized ferredoxin  (cytoplasm)
   Genes: LEUM_RS08750

18. methylenefolylpolyglutamate dehydrogenase (NAD), EC 1.5.1.5
   5,10-Methylenetetrahydromethanopterin + NADP+ -> 5,10-Methenyltetrahydromethanopterin + NADPH  (cytoplasm)
   Genes: LEUM_RS02245

19. methenylfolylpolyglutamate cyclohydrolase, EC 3.5.4.9
   H2O + 5,10-Methenyltetrahydromethanopterin <-> 10 formyl Tetrahydromethanopterin + H+  (cytoplasm)
   Genes: LEUM_RS02245

20. glycine hydroxymethyltransferase, EC 2.1.2.1
   L-Serine + 5,6,7,8-Tetrahydrofolate <-> Glycine + H2O + 5,10-Methylenetetrahydrofolate  (cytoplasm)
   Genes: glyA [LEUM_RS03840]

21. 5,10-methylenetetrahydrofolate reductase (NADH), EC 1.5.1.20
   H+ + 5,10-Methylenetetrahydrofolate + NADH -> 5-Methyltetrahydrofolate + NAD+  (cytoplasm)
   Genes: LEUM_RS08750

22. 5,10-methylenetetrahydrofolate reductase (NADH), EC 1.5.1.20
   H+ + 5,10-Methylenetetrahydrofolate + NADPH -> 5-Methyltetrahydrofolate + NADP+  (cytoplasm)
   Genes: LEUM_RS08750

23. 5,10-methylenetetrahydrofolate reductase, EC 1.5.7.1
   2 reduced ferredoxin + 5,10-Methylenetetrahydrofolate -> 5-Methyltetrahydrofolate + 2 oxidized ferredoxin  (cytoplasm)
   Genes: LEUM_RS08750

24. 3-methyl-2-oxobutanoate hydroxymethyltransferase, EC 2.1.2.11
   3-Methyl-2-oxobutanoate + H2O + 5,10-Methylenetetrahydrofolate -> 2-Dehydropantoate + 5,6,7,8-Tetrahydrofolate  (cytoplasm)

25. 2-dehydropantoate 2-reductase, EC 1.1.1.169
   2-Dehydropantoate + H+ + NADPH -> NADP+ + (R)-Pantoate  (cytoplasm)
   Genes: LEUM_RS01245 or LEUM_RS07225

26. 2 dehydropantoate formaldehyde lyase 3 methyl 2 oxobutanoate forming, EC 4.1.2.12
   2-Dehydropantoate <-> 3-Methyl-2-oxobutanoate + Formaldehyde  (cytoplasm)
   Genes: purH [LEUM_RS03545]

27. phosphoribosylaminoimidazolecarboxamide formyltransferase, EC 2.1.2.3
   10-Formyltetrahydrofolate + 5-Amino-1-(5-Phospho-D-ribosyl)imidazole-4-carboxamide <-> 5-Formamido-1-(5-phospho-D-ribosyl)imidazole-4-carboxamide + 5,6,7,8-Tetrahydrofolate  (cytoplasm)
   Genes: purH [LEUM_RS03545]

28. formate-tetrahydrofolate ligase, EC 6.3.4.3
   ATP + Formate + 5,6,7,8-Tetrahydrofolate -> 10-Formyltetrahydrofolate + ADP + Phosphate  (cytoplasm)
   Genes: LEUM_RS03420

29. Methionyl-tRNA formyltransferase, EC 2.1.2.9
   10-Formyltetrahydrofolate + L-Methionyl-tRNA (Met) -> N-Formylmethionyl-tRNA + H+ + 5,6,7,8-Tetrahydrofolate  (cytoplasm)
   Genes: fmt [LEUM_RS07410]

30. 5 Formiminotetrahydrofolate L glutamate N formiminotransferase, EC 2.1.2.5
   N-Formimidoyl-L-glutamate + H+ + 5,6,7,8-Tetrahydrofolate -> 5-Formiminotetrahydrofolate + L-Glutamate  (cytoplasm)
   Genes: fmt [LEUM_RS07410]

31. dihydrofolate synthase, EC 6.3.2.12
   ATP + Dihydropteroate + L-Glutamate -> ADP + 7,8-Dihydrofolate + H+ + Phosphate  (cytoplasm)
   Genes: LEUM_RS02220 or LEUM_RS03570

32. formate-folylpolyglutamate ligase, EC 6.3.4.3
   ATP + Formate + 5,6,7,8-Tetrahydromethanopterin -> 10 formyl Tetrahydromethanopterin + ADP + Phosphate  (cytoplasm)
   Genes: LEUM_RS03420

33. S Aminomethyldihydrolipoylprotein 6S tetrahydrofolate aminomethyltransferase (ammonia forming), EC 2.1.2.10
   H2O + 5,10-Methenyltetrahydrofolate <-> 5-Formyltetrahydrofolate + H+  (cytoplasm)
   Genes: purN [LEUM_RS03540]

34. 5-Formyltetrahydrofolate cyclo-ligase (ADP-forming), EC 6.3.3.2
   5-Formyltetrahydrofolate + ATP -> ADP + 5,10-Methenyltetrahydrofolate + Phosphate  (cytoplasm)
   Genes: LEUM_RS03845

35. phosphomethylpyrimidine synthase, EC 4.1.99.17
   5-amino-1-(5-phospho-D-ribosyl)imidazole + S-Adenosyl-L-methionine -> 4-Amino-2-methyl-5-phosphomethylpyrimidine + Carbon monooxide + 5'-deoxyadenosine + Formate + 3 H+ + L-Methionine  (cytoplasm)

36. phosphomethylpyrimidine kinase, EC 2.7.4.7
   4-Amino-2-methyl-5-phosphomethylpyrimidine + ATP -> 2-Methyl-4-amino-5-hydroxymethylpyrimidine diphosphate + ADP  (cytoplasm)
   Genes: LEUM_RS00450 or LEUM_RS03650 or thiD [LEUM_RS00680] or thiD [LEUM_RS02370]

37. thiamine-phosphate diphosphorylase, EC 2.5.1.3
   2-Methyl-4-amino-5-hydroxymethylpyrimidine diphosphate + 4-Methyl-5-(2-phosphoethyl)-thiazole + H+ -> Diphosphate + Thiamin monophosphate  (cytoplasm)
   Genes: thiE [LEUM_RS05655] or thiE [LEUM_RS02375]

38. ATP thiamin phosphate phosphotransferase, EC 2.7.4.16
   ATP + Thiamin monophosphate <-> ADP + Thiamine diphosphate  (cytoplasm)
   Genes: LEUM_RS06770

39. Thiamin diphosphate phosphohydrolase, EC 3.6.1.15
   H2O + Thiamine diphosphate -> H+ + Phosphate + Thiamin monophosphate  (cytoplasm)
   Genes: LEUM_RS02320 or LEUM_RS06120 or LEUM_RS09390

40. formamidopyrimidine nucleoside triphosphate amidohydrolase, EC 3.5.4.16
   faptp + H2O <-> Formate + 2 H+ + Triaminopyrimidine triphosphate  (cytoplasm)
   Genes: ade [LEUM_RS03330]

41. 2 5 Diaminopyrimidine nucleoside triphosphate mutase, EC 1.4.1.2
   Triaminopyrimidine triphosphate <-> 25diamoxpyrm  (cytoplasm)
   Genes: ade [LEUM_RS03330]

42. 2 Amino 4 hydroxy 6 erythro 1 2 3 trihydroxypropyl dihydropteridine triphosphate hydrolase, EC 3.5.4.16
   25diamoxpyrm -> 2-Amino-4-hydroxy-6-(erythro-1,2,3-trihydroxypropyl)dihydropteridine triphosphate + H2O  (cytoplasm)
   Genes: ade [LEUM_RS03330]

43. 6-pyruvoyltetrahydropterin synthase, EC 4.2.3.12
   2-Amino-4-hydroxy-6-(erythro-1,2,3-trihydroxypropyl)dihydropteridine triphosphate <-> 6-Pyruvoyl-5,6,7,8-tetrahydropterin + H+ + Inorganic triphosphate  (cytoplasm)
   Genes: LEUM_RS04420

44. Dihydroneopterin triphosphate pyrophosphatase, EC 3.6.1.67
   2-Amino-4-hydroxy-6-(erythro-1,2,3-trihydroxypropyl)dihydropteridine triphosphate + H2O -> Dihydroneopterin monophosphate + Diphosphate  (cytoplasm)
   Genes: LEUM_RS08715

45. 2 Amino 4 hydroxy 6 erythro 1 2 3 trihydroxypropyl dihydropteridine triphosphate phosphohydrolase alkaline optimum, EC 3.1.3.1
   2-Amino-4-hydroxy-6-(erythro-1,2,3-trihydroxypropyl)dihydropteridine triphosphate + 3 H2O -> 2-Amino-4-hydroxy-6-D-erythro-1,2,3-trihydroxypropyl-7,8-dihydropteridine + 2 H+ + 3 Phosphate  (cytoplasm)
   Genes: LEUM_RS02980

46. ThiS adenylyltransferase, EC 2.7.7.73, 2.8.1.-
   ATP + 2 reduced ferredoxin + Sufurated sulfur carrier -> AMP + 2 oxidized ferredoxin + thiocarboxy-adenylate-  (cytoplasm)
   Genes: thiF [LEUM_RS05645]

47. thiazole synthase, EC 2.8.1.10
   1-deoxy-D-xylulose 5-phosphate + iminoglycine + thiocarboxy-adenylate- -> 4-Methyl-5-(2-phosphoethyl)-thiazole + 2 H2O + Unsulfurated sulfur carrier  (cytoplasm)
   Genes: LEUM_RS05640

48. chorismate:L-glutamine aminotransferase, EC 2.6.1.85
   chorismate + L-Glutamine -> 4-amino-4-deoxychorismate + L-Glutamate  (cytoplasm)
   Genes: LEUM_RS08725 [LEUM_1789] or LEUM_RS08755

49. 4-amino-4-deoxychorismate pyruvate-lyase, EC 4.1.3.38
   4-amino-4-deoxychorismate -> 4-Aminobenzoate + H+ + Pyruvate  (cytoplasm)
   Genes: LEUM_RS02295

50. DXP synthase, EC 2.2.1.7
   D-glyceraldehyde 3-phosphate + H+ + Pyruvate -> CO2 + 1-deoxy-D-xylulose 5-phosphate  (cytoplasm)

51. 2-Acetolactate pyruvate-lyase (carboxylating), EC 4.1.3.18
   H+ + 2 Pyruvate -> (S)-2-Acetolactate + CO2  (cytoplasm)
   Genes: alsS [LEUM_RS02545] or (LEUM_RS09535 and ilvB [LEUM_RS09540])

52. 2,3-Dihydroxy-3-methylbutanoate:NADP+ oxidoreductase (isomerizing), EC 1.1.1.86
   (S)-2-Acetolactate + H+ + NADPH -> (R)-2,3-Dihydroxy-3-methylbutanoate + NADP+  (cytoplasm)
   Genes: ilvC [LEUM_RS09530]

53. 2,3-Dihydroxy-3-methylbutanoate hydro-lyase, EC 4.2.1.9
   (R)-2,3-Dihydroxy-3-methylbutanoate -> 3-Methyl-2-oxobutanoate + H2O  (cytoplasm)
   Genes: ilvD [LEUM_RS09930]

54. NAD kinase, EC 2.7.1.23
   ATP + NAD+ -> ADP + H+ + NADP+  (cytoplasm)
   Genes: LEUM_RS03310

55. pantothenoylcysteine decarboxylase, EC 2.7.1.33
   ATP + (R)-Pantothenate -> D-4'-Phosphopantothenate + ADP + H+  (cytoplasm)
   Genes: LEUM_RS09160

56. phosphopantothenate-cysteine ligase, EC 6.3.2.5
   D-4'-Phosphopantothenate + Cytidine triphosphate + L-Cysteine -> N-((R)-4-Phosphopantothenoyl)-L-cysteine + Cytidine monophosphate + H+ + Diphosphate  (cytoplasm)
   Genes: coaBC [LEUM_RS05945]

57. phosphopantothenoylcysteine decarboxylase, EC 4.1.1.36
   N-((R)-4-Phosphopantothenoyl)-L-cysteine + H+ -> CO2 + Pantetheine 4'-phosphate  (cytoplasm)
   Genes: coaBC [LEUM_RS05945]

58. pantetheine-phosphate adenylyltransferase, EC 2.7.7.3
   ATP + H+ + Pantetheine 4'-phosphate -> Dephospho-CoA + Diphosphate  (cytoplasm)
   Genes: coaD [LEUM_RS07785]

59. dephospho-CoA kinase, EC 2.7.1.24
   ATP + Dephospho-CoA -> ADP + CoA + H+  (cytoplasm)
   Genes: coaE [LEUM_RS02585]

60. (R)-4'-Phosphopantothenate:L-cysteine ligase, EC 6.3.2.5
   D-4'-Phosphopantothenate + ATP + L-Cysteine -> N-((R)-4-Phosphopantothenoyl)-L-cysteine + AMP + H+ + Diphosphate  (cytoplasm)
   Genes: coaBC [LEUM_RS05945]

61. pyridoxal kinase, EC 2.7.1.35
   ATP + Pyridoxal -> ADP + H+ + Pyridoxal 5'-phosphate  (cytoplasm)
   Genes: LEUM_RS03650

62. ATP:pyridoxine 5'-phosphotransferase, EC 2.7.1.35
   ATP + Pyridoxine -> ADP + H+ + Pyridoxine 5'-phosphate  (cytoplasm)
   Genes: LEUM_RS03650

63. pyridoxamine kinase, EC 2.7.1.35
   ATP + Pyridoxamine -> ADP + H+ + Pyridoxamine 5'-phosphate  (cytoplasm)
   Genes: LEUM_RS03650

64. thiamine diphosphokinase, EC 2.7.6.2
   ATP + Thiamine -> AMP + H+ + Thiamine diphosphate  (cytoplasm)
   Genes: LEUM_RS07380

65. GTP cyclohydrolase II, EC 3.5.4.25
   Guanosine triphosphate + 3 H2O -> 2,5-Diamino-6-hydroxy-4-(5'-phosphoribosylamino)-pyrimidine + Formate + 2 H+ + Diphosphate  (cytoplasm)
   Genes: LEUM_RS04015

66. diaminohydroxyphosphoribosylaminopyrimidine deaminase, EC 3.5.4.26
   2,5-Diamino-6-hydroxy-4-(5'-phosphoribosylamino)-pyrimidine + H2O + H+ -> 5-Amino-6-(5'-phosphoribosylamino)uracil + Ammonium  (cytoplasm)
   Genes: ribD [LEUM_RS04005]

67. 5-amino-6-(5-phosphoribosylamino)uracil reductase, EC 1.1.1.193
   5-Amino-6-(5'-phosphoribosylamino)uracil + H+ + NADPH -> 5-Amino-6-(5'-phosphoribitylamino)uracil + NADP+  (cytoplasm)
   Genes: ribD [LEUM_RS04005]

68. HAD superfamily hydrolase, EC 3.1.3.-
   5-Amino-6-(5'-phosphoribitylamino)uracil + H2O -> 4-(1-D-Ribitylamino)-5-aminouracil + Phosphate  (cytoplasm)
   Genes: LEUM_RS08640

69. lumazine synthase, EC 2.5.1.9
   4-(1-D-Ribitylamino)-5-aminouracil + 3,4-dihydroxy-2-butanone 4-phosphate -> 6,7-Dimethyl-8-(1-D-ribityl)lumazine + 2 H2O + H+ + Phosphate  (cytoplasm)
   Genes: ribH [LEUM_RS04020]

70. riboflavin synthase, EC 2.5.1.9
   2 6,7-Dimethyl-8-(1-D-ribityl)lumazine + H+ -> 4-(1-D-Ribitylamino)-5-aminouracil + Riboflavin  (cytoplasm)
   Genes: LEUM_RS04010

71. riboflavin kinase, EC 2.7.1.26
   ATP + Riboflavin -> ADP + FMN + H+  (cytoplasm)
   Genes: ribF [LEUM_RS06585]

72. NADH:flavin oxidoreductase, EC 1.5.1.42
   Reduced FMN + NAD+ <-> FMN + 2 H+ + NADH  (cytoplasm)
   Genes: LEUM_RS01125 or LEUM_RS09085 or LEUM_RS09775

73. FMN adenylyltransferase, EC 2.7.7.2
   ATP + FMN + H+ -> FAD + Diphosphate  (cytoplasm)
   Genes: ribF [LEUM_RS06585]

74. FMN reductase, EC 1.5.1.42
   FMN + H+ + NADH -> Reduced FMN + NAD+  (cytoplasm)
   Genes: LEUM_RS09775

75. FMN reductase (NADPH), EC 1.5.1.38
   FMN + H+ + NADPH -> Reduced FMN + NADP+  (cytoplasm)
   Genes: LEUM_RS04265

76. flavin reductase, EC 1.5.1.30
   H+ + NADPH + Riboflavin -> NADP+ + Reduced riboflavin  (cytoplasm)
   Genes: LEUM_RS08630

77. flavin reductase, EC 1.5.1.30
   H+ + NADH + Riboflavin -> NAD+ + Reduced riboflavin  (cytoplasm)
   Genes: LEUM_RS08500

78. Thiamin hydrolase, EC 3.5.99.2
   H2O + Thiamine -> 4-Amino-5-hydroxymethyl-2-methylpyrimidine + 4-Methyl-5-(2-hydroxyethyl)-thiazole + H+  (cytoplasm)
   Genes: tenA [LEUM_RS07565]

79. hydroxymethylpyrimidine kinase (ATP), EC 2.7.1.49
   4-Amino-5-hydroxymethyl-2-methylpyrimidine + ATP -> 4-Amino-2-methyl-5-phosphomethylpyrimidine + ADP + H+  (cytoplasm)
   Genes: thiD [LEUM_RS00680] or thiD [LEUM_RS02370]

80. hydroxyethylthiazole kinase, EC 2.7.1.50
   4-Methyl-5-(2-hydroxyethyl)-thiazole + ATP -> 4-Methyl-5-(2-phosphoethyl)-thiazole + ADP + H+  (cytoplasm)
   Genes: thiM [LEUM_RS02365] or thiM [LEUM_RS04575]

81. 3-dehydro-L-gulonate-6-phosphate carboxy-lyase, EC 4.1.1.85
   3-keto-L-gulonate-6-phosphate + H+ -> CO2 + L-Xylulose 5-phosphate  (cytoplasm)
   Genes: LEUM_RS09705

82. putative L-xylulose 5-phosphate 3-epimerase, EC 5.1.3.22
   L-Xylulose 5-phosphate -> L-Ribulose 5-phosphate  (cytoplasm)
   Genes: LEUM_RS09700

83. D-ribulose 5-phosphate formate-lyase (L-3,4-dihydroxybutan-2-one 4-phosphate-forming, EC 4.1.99.12
   D-Ribulose 5-phosphate -> 3,4-dihydroxy-2-butanone 4-phosphate + Formate + H+  (cytoplasm)
   Genes: LEUM_RS04015

84. Malonyl-CoA methyltransferase, EC 2.1.1.197
   S-Adenosyl-L-methionine + Malonyl-CoA -> S-Adenosyl-L-homocysteine + malonyl- methyl ester  (cytoplasm)

85. 3-Oxo-glutaryl-[ACP] methyl ester synthase, EC 1.1.1.100
   H+ + Malonyl- + malonyl- methyl ester -> CO2 + CoA + 3-Oxo-glutaryl- methyl ester  (cytoplasm)
   Genes: fabF [LEUM_RS01520]

86. 3-Oxo-glutaryl-[ACP] methyl ester reductase, EC 1.1.1.100
   H+ + NADPH + 3-Oxo-glutaryl- methyl ester -> 3-hydroxy glutaryl- methyl ester + NADP+  (cytoplasm)
   Genes: LEUM_RS01515 or LEUM_RS04565 or LEUM_RS06050

87. 3-Oxo-glutaryl-[ACP] methyl ester dehydratase, EC 4.2.1.59
   3-hydroxy glutaryl- methyl ester -> Enoylglutaryl- methyl ester + H2O  (cytoplasm)
   Genes: fabZ [LEUM_RS01485]

88. Enoylglutaryl-[ACP] methyl ester reductase, EC 1.3.1.9
   Enoylglutaryl- methyl ester + H+ + NADH -> Glutaryl- methyl ester + NAD+  (cytoplasm)
   Genes: LEUM_RS01505

89. 3-Oxo-pimeloyl-[ACP] methyl ester synthase, EC 2.3.1.41
   Glutaryl- methyl ester + H+ + Malonyl- -> acyl carrier protein + CO2 + 3-Oxo-pimeloyl- methyl ester  (cytoplasm)
   Genes: fabF [LEUM_RS01520]

90. acyl carrier protein phosphodiesterase, EC 3.1.4.14
   acyl carrier protein + H2O -> apoprotein + H+ + Pantetheine 4'-phosphate  (cytoplasm)
   Genes: acpS [LEUM_RS08830]

91. acyl-carrier protein synthase, EC 2.7.8.7
   apoprotein + CoA -> acyl carrier protein + H+ + Adenosine 3',5'-bisphosphate  (cytoplasm)
   Genes: acpS [LEUM_RS08830]

92. 3-Oxo-pimeloyl-[ACP] methyl ester reductase, EC 1.1.1.100
   H+ + NADPH + 3-Oxo-pimeloyl- methyl ester -> 3-hydroxy-pimeloyl- methyl ester + NADP+  (cytoplasm)
   Genes: LEUM_RS01515 or LEUM_RS04565 or LEUM_RS06050

93. 3-Oxo-pimeloyl-[ACP] methyl ester dehydratase, EC 4.2.1.59
   3-hydroxy-pimeloyl- methyl ester -> Enoylpimeloyl- methyl ester + H2O  (cytoplasm)
   Genes: fabZ [LEUM_RS01485]

94. Enoylpimeloyl-[ACP] methyl ester reductase, EC 1.3.1.9
   Enoylpimeloyl- methyl ester + H+ + NADH -> NAD+ + Pimeloyl- methyl ester  (cytoplasm)
   Genes: LEUM_RS01505

95. Pimeloyl-[ACP] methyl ester esterase, EC 3.1.1.85
   H2O + Pimeloyl- methyl ester -> Methanol + Pimeloyl-  (cytoplasm)

96. 8-amino-7-oxononanoate synthase, EC 2.3.1.47
   L-Alanine + Pimeloyl- -> 7-keto-8-aminopelargonate + acyl carrier protein + CO2  (cytoplasm)

97. adenosylmethionine-8-amino-7-oxononanoate transaminase, EC 2.6.1.62
   7-keto-8-aminopelargonate + S-Adenosyl-L-methionine <-> S-adenosyl-4-methylthio-2-oxobutanoate + 7,8-Diaminononanoate  (cytoplasm)
   Genes: COBRAProtein494 [LEUM_RS01465]

98. dethiobiotin synthase, EC 6.3.3.3
   ATP + CO2 + 7,8-Diaminononanoate <-> ADP + Dethiobiotin + 3 H+ + Phosphate  (cytoplasm)
   Genes: bioD [LEUM_RS01470]

99. Biotin synthase, EC 2.8.1.6
   2 S-Adenosyl-L-methionine + Dethiobiotin + reduced ferredoxin + Sufurated sulfur carrier -> Biotin + 2 5'-deoxyadenosine + oxidized ferredoxin + 2 L-Methionine + Unsulfurated sulfur carrier  (cytoplasm)
   Genes: nrdG [LEUM_RS07525] and nrdD [LEUM_RS07530]

100. biotin-[acetyl-CoA-carboxylase] ligase, EC 6.3.4.15
   ATP + Biotin + H+ -> Biotinyl-5'-AMP + Diphosphate  (cytoplasm)
   Genes: LEUM_RS01455 or LEUM_RS02525

101. Biotinyl-5'-AMP:apo-[carboxylase] ligase (AMP-forming), EC 6.3.4.15
   Apo- + Biotinyl-5'-AMP <-> AMP + Holo-  (cytoplasm)
   Genes: LEUM_RS01455 or LEUM_RS02525

102. protein-Npi-phosphohistidine-sugar phosphotransferase, EC 2.7.1.69
   Ascorbate [extracellular] + Phosphoenolpyruvate [cytoplasm] -> L-ascorbate-6-phosphate [cytoplasm] + Pyruvate [cytoplasm]
   Genes: (LEUM_RS09710 or LEUM_RS09715 or LEUM_RS09720) and ptsP [LEUM_RS08675]

103. 5-methyltetrahydropteroyltriglutamate-homocysteine S-methyltransferase, EC 2.1.1.14
   5-Methyltetrahydropteroyltri-L-glutamate + L-Homocysteine -> L-Methionine + Tetrahydropteroyltri-L-glutamate  (cytoplasm)
   Genes: metE [LEUM_RS08745]

104. NAD(P)H dehydrogenase (quinone), EC 1.6.5.2
   H+ + Menaquinone 7 + NADPH <-> fs_mqn3 + Menaquinol 7 + NADP+  (cytoplasm)
   Genes: LEUM_RS04625

105. GTP 8 9 hydrolase, EC 3.5.4.29
   Guanosine triphosphate + H2O + H+ -> faptp  (cytoplasm)
   Genes: ade [LEUM_RS03330]

106. GTP cyclohydrolase I, EC 3.5.4.16
   Guanosine triphosphate + H2O -> 2-Amino-4-hydroxy-6-(erythro-1,2,3-trihydroxypropyl)dihydropteridine triphosphate + Formate + H+  (cytoplasm)
   Genes: ade [LEUM_RS03330]

107. NAD nucleotidase, EC 3.2.2.5
   H2O + NAD+ -> ADPribose + H+ + Nicotinamide  (cytoplasm)

108. nicotinamidase, EC 3.5.1.19
   H2O + Nicotinamide -> Nicotinate + Ammonium  (cytoplasm)
   Genes: LEUM_RS01780

109. nicotinic acid mononucleotide pyrophosphorylase, EC 2.4.2.11
   ATP + H2O + Nicotinate + 5-Phospho-alpha-D-ribose 1-diphosphate -> ADP + Nicotinate D-ribonucleotide + Phosphate + Diphosphate  (cytoplasm)
   Genes: LEUM_RS07535

110. nicotinate-nucleotide adenylyltransferase, EC 2.7.7.18
   ATP + H+ + Nicotinate D-ribonucleotide -> Deamino-NAD+ + Diphosphate  (cytoplasm)
   Genes: LEUM_RS08470

111. NAD synthase (nh3), EC 6.3.1.5
   ATP + Deamino-NAD+ + Ammonium -> AMP + H+ + NAD+ + Diphosphate  (cytoplasm)
   Genes: nadE [LEUM_RS07540]

112. NAD synthase (glutamine-hydrolysing), EC 6.3.5.1
   ATP + Deamino-NAD+ + L-Glutamine + H2O -> AMP + L-Glutamate + H+ + NAD+ + Diphosphate  (cytoplasm)
   Genes: nadE [LEUM_RS07540]

113. NAPRTase, EC 2.4.2.11
   H+ + Nicotinate + 5-Phospho-alpha-D-ribose 1-diphosphate -> Nicotinate D-ribonucleotide + Diphosphate  (cytoplasm)
   Genes: LEUM_RS07535

114. Nicotinamide ribonucleotide phosphohydrolase, EC 3.1.3.5
   H2O + Nicotinamide mononucleotide -> Phosphate + N-Ribosylnicotinamide  (cytoplasm)
   Genes: LEUM_RS06455

115. ATP N ribosylnicotinamide 5 phosphotransferase, EC 2.7.1.22
   ATP + N-Ribosylnicotinamide -> ADP + H+ + Nicotinamide mononucleotide  (cytoplasm)
   Genes: LEUM_RS07425

116. ATP nicotinamide nucleotide adenylyltransferase, EC 2.7.7.1
   ATP + H+ + Nicotinamide mononucleotide -> NAD+ + Diphosphate  (cytoplasm)
   Genes: LEUM_RS08470 or LEUM_RS08470 or LEUM_RS07425